Reactions with no subsystem in Streptococcus peroris ATCC 700780
Subsystem of 888746.3 (emmamglass/ProbioticsAndWomensHealth), a genome-scale metabolic model of Streptococcus peroris ATCC 700780. It holds 93 reactions and 76 genes.
Gene identifiers with a prefix, such as sgn:SGRA_0649, appear to be sequence matches in KEGG and can belong to other species.

1. ATP:N-acetyl-D-glucosamine 1-phosphotransferase (rxn15882_c), EC 2.7.1.162
   ATP + N-Acetyl-beta-D-glucosamine <=> ADP + 2-acetamido-2-deoxy-1-O-phosphonato-alpha-D-glucopyranose + H+  (cytosol)
   Genes: sgn:SGRA_0649

2. precorrin-6Y C5,15-methyltransferase (decarboxylating) (rxn04051_c), EC 2.1.1.132
   2 S-Adenosyl-L-methionine + Cobalt-precorrin 6B <=> Cobalt-precorrin 8 + CO2 + 2 S-Adenosyl-homocysteine + H+  (cytosol)
   Genes: eav:EH197_13965 or mvu:Metvu_1478 or mig:Metig_1024

3. 4-(phosphonooxy)threonine:NAD oxidoreductase (rxn11663_c), EC 1.1.1.262
   NAD + 4-(Phosphonooxy)-threonine => NADH + CO2 + 3-Amino-2-oxopropyl phosphate  (cytosol)
   Genes: rhj:HZY79_12550

4. 3'(2'),5'-BISPHOSPHATE-NUCLEOTIDASE-RXN (rxn32810_c), EC 3.1.3.7
   Adenosine 3-5-bisphosphate + H2O => Phosphate + AMP  (cytosol)
   Genes: dat:HRM2_10850 or sip:N597_03650 or sns:VC03_05230 or kst:KSMBR1_2007 or salq:SYNTR_0622

5. ATP:adenylylsulfate 3'-phosphotransferase (rxn03372_c), EC 2.7.1.25
   Adenylylselenate + ATP <=> 3'-Phosphoadenylylselenate + ADP + H+  (cytosol)
   Genes: fer:FNB15_04195 or anc:GBB76_10480 or bob:GN304_01215 or bcee:V568_102001 or rpd:RPD_1153 or gur:Gura_3828 or cfm:BJL90_12025

6. dTDPglucose 4-epimerase (rxn32605_c), EC 5.1.3.2
   dTDPglucose <=> dTDP-galactose  (cytosol)
   Genes: mtu:Rv0806c or snp:SPAP_1628

7. O3-Acetyl-L-serine acetate-lyase (adding hydrogen sulfide) (rxn33241_c), EC 2.5.1.47, 2.5.1.49
   H2S2O3 + O-Acetyl-L-serine + trdrd <=> Acetate + H+ + Sulfite + L-Cysteine + trdox  (cytosol)
   Genes: aqt:FN924_14105 or sor:SOR_1953

8. Hydrogen Sulfide Nadp Oxidoreductase (rxn31408_c)
   3 H2O + NADP + H2S <=> NADPH + 5 H+ + Sulfite  (cytosol)
   Genes: ble:BleG1_0799

9. Amp,Sulfite:Thioredoxin-Disulfide Oxidoreductase(Adenosine-5'-Phosphosulfate-Forming) (rxn05256_c), EC 1.8.4.10
   APS + trdrd <=> AMP + H+ + Sulfite + trdox  (cytosol)

10. O-Succinylhomoserine (Thiol)-Lyase (rxn32907_c), EC 2.5.1.48
   L-Cysteine + O-Succinyl-L-homoserine => Cystathionine + Succinate + H+  (cytosol)
   Genes: sgw:D7D53_05715

11. protoporphyrinogen oxidase (anaerobic) (rxn09180_c), EC 1.3.3.4
   3 Fumarate + ProtoporphyrinogenIX <=> 3 Succinate + Protoporphyrin  (cytosol)

12. rxn45777_c
   O2 + 2-Oxoglutarate + L-Methionine <=> CO2 + Succinate + L-Methionine S-oxide  (cytosol)

13. Protein biosynthesis (protein_rxn)
   0.5 L-Alanine + 0.25 L-Arginine + 0.5 L-Asparagine + 0.5 L-Aspartate + 0.05 L-Cysteine + 0.25 L-Glutamine + 0.5 L-Glutamate + 0.5 Glycine + 0.05 L-Histidine + 0.5 L-Isoleucine + 0.5 L-Leucine + 0.5 L-Lysine + 0.25 L-Methionine + 0.5 L-Phenylalanine + 0.25 L-Proline + 0.5 L-Serine + 0.5 L-Threonine + 0.05 L-Tryptophan + 0.25 L-Tyrosine + 0.5 L-Valine + H2O + 20 ATP => Protein biosynthesis + 20 ADP + 20 Phosphate  (cytosol)

14. Biomass Reaction (biomass_GmPos)
   0.4 Protein biosynthesis + 0.15 RNA transcription + 0.05 DNA replication + 0.05 Lipid + 0.2 Cell Wall polymer + 0.2 Cofactor Pool + 20 H2O + 20 ATP => Biomass + 20 ADP + 20 Phosphate  (cytosol)

15. Udp Glucose Nad 6 Oxidoreductase (rxn31394_c)
   H2O + NAD + UDP-glucose => UDPglucuronate + NADH + 4 H+  (cytosol)
   Genes: lrm:LRC_01090

16. (S)-2-Acetolactate pyruvate-lyase (carboxylating) (rxn34626_c), EC 2.2.1.6
   2-Hydroxyethyl-ThPP + Pyruvate <=> TPP + (2S)-2-hydroxy-2-methyl-3-oxobutanoate  (cytosol)
   Genes: scp:HMPREF0833_11917 or scf:Spaf_0509

17. (S)-2-Aceto-2-hydroxybutanoate pyruvate-lyase (carboxylating) (rxn31792_c), EC 2.2.1.6
   2-Oxobutyrate + 2-Hydroxyethyl-ThPP <=> 2-Aceto-2-hydroxybutanoate + TPP  (cytosol)
   Genes: scp:HMPREF0833_11917 or scf:Spaf_0509

18. 2-Acetolactate pyruvate-lyase (carboxylating) (rxn33391_c), EC 2.2.1.6
   Pyruvate + 2-Hydroxyethyl-ThPP <=> TPP + ALCTT  (cytosol)
   Genes: scp:HMPREF0833_11917 or scf:Spaf_0509

19. Atp:L-Selenomethione S-Adenosyltransferase (rxn03264_c), EC 2.5.1.6
   Selenomethionine + H2O + ATP <=> Se-Adenosylselenomethionine + Phosphate + PPi + H+  (cytosol)
   Genes: scf:Spaf_0843

20. Pled (rxn26310_c), EC 2.7.7.65
   2 GTP <=> cdiGMP + 2 PPi + 2 H+  (cytosol)
   Genes: ark:D6B99_10460 or pek:FFJ24_001360 or mhor:MSHOH_2111 or asoc:CB4_03438 or wsu:WS0344 or hni:W911_10195 or afl:Aflv_1936

21. tRNA-guanine:queuine tRNA-ribosyltransferase (rxn06485_c), EC 2.4.2.29
   Base Q + tRNA guanine <=> tRNA queuine + Guanine  (cytosol)
   Genes: psf:PSE_3210 or spv:SPH_2213

22. Acetaldehyde oxime hydro-lyase (rxn02030_c), EC 4.99.1.5
   Aldoxime <=> R-CN + H2O  (cytosol)
   Genes: noh:G5V57_16060

23. N-Acetylmuramoyl-Ala amidohydrolase (rxn02875_c), EC 3.5.1.28
   N-Acetylmuramoyl-Ala + H2O <=> N-Acetyl-D-muramoate + L-Alanine  (cytosol)
   Genes: roc:HF520_02550 or ssuy:YB51_3435 or cchv:BTM20_09165 or bcy:Bcer98_3449 or aur:HMPREF9243_1865 or aoe:Clos_2439 or stn:STND_1949

24. Os03g0599800 protein (rxn21936_c), EC 5.4.99.30
   UDP-L-arabinofuranose <=> UDP-L-arabinose  (cytosol)
   Genes: stj:SALIVA_1045

25. glutathione-disulfide reductase (rxn34789_c), EC 1.8.1.7
   NADH + H+ + Oxidized glutathione <=> NAD + 2 GSH  (cytosol)
   Genes: sor:SOR_0801 or llm:llmg_2331

26. CTP:tRNA cytidylyltransferase (rxn16221_c), EC 2.7.7.72
   tRNA with a 3' cytidine + CTP <=> tRNA with a 3' CC + PPi + H+  (cytosol)
   Genes: sor:SOR_0625

27. ATP:tRNA adenylyltransferase (rxn16223_c), EC 2.7.7.72
   tRNA with a 3' CC + ATP <=> tRNA with a 3' CCA end + PPi + H+  (cytosol)
   Genes: sor:SOR_0625

28. Reduced-Riboflavin:Nad+ Oxidoreductase (rxn08521_c), EC 1.5.1.30, 1.5.1.41
   NADH + 2 H+ + Riboflavin <=> Reduced riboflavin + NAD  (cytosol)
   Genes: lga:LGAS_1750 or lpw:LpgJCM5343_16820 or lpw:LpgJCM5343_16810

29. Fadh2:Nad+ Oxidoreductase (rxn08458_c), EC 1.5.1.37
   NADH + FAD + H+ <=> FADH2 + NAD  (cytosol)
   Genes: lga:LGAS_1750 or lpw:LpgJCM5343_16820 or lpw:LpgJCM5343_16810

30. Glucose 6-Phosphate Dehydrogenase (G6P-A) (rxn35355_c), EC 1.1.1.49
   NADP + 6-O-phosphonato-alpha-D-glucopyranose <=> NADPH + H+ + 6-phospho-D-glucono-1-5-lactone  (cytosol)
   Genes: stv:V470_04185

31. Purine-Nucleoside:Phosphate Ribosyltransferase (rxn01684_c), EC 2.4.2.1
   Purine + Ribose 1-phosphate => Nebularine + Phosphate  (cytosol)
   Genes: scp:HMPREF0833_10408 or sor:SOR_1184

32. Alpha-Amylase, Amy3, Putative / 1,4-Alpha-D-Glucan Glucanohydrolase, Putative (rxn31228_c), EC 3.2.1.1
   Starch <=> Dextrin  (cytosol)
   Genes: sor:SOR_0748

33. Monocarboxylic acid amide amidohydrolase (rxn06522_c), EC 3.5.1.4
   Monocarboxylic acid amide + H2O <=> NH3 + Carboxylic acid  (cytosol)
   Genes: lagg:B0E33_10030 or vei:Veis_0353

34. 2-Acylglycerol Acylhydrolase (rxn00984_c), EC 3.1.1.23
   2-Glyceride + H2O <=> Carboxylic acid + H+ + Glycerol  (cytosol)
   Genes: pcq:PcP3B5_19850

35. cardiolipin synthase (periplasmic, n-C18:0) (rxn08231_c)
   2 Phosphatidylglycerol dioctadecanoyl <=> cardiolipin tetraoctadecanoyl + Glycerol  (cytosol)

36. Sn Glycerol 3 Phosphate D Glucose 6 Phosphotransferase (rxn31407_c)
   Glycerol-3-phosphate + ALPHA-D-GLUCOSE <=> D-glucose-6-phosphate + Glycerol  (cytosol)

37. cardiolipin hydrolase (periplasm, n-C18:0) (rxn08224_c)
   cardiolipin tetraoctadecanoyl + H2O <=> 1,2-dioctadecanoyl-sn-glycerol 3-phosphate + Phosphatidylglycerol dioctadecanoyl  (cytosol)

38. Phospholipase A2 (phosphatidate, n-C18:0) (periplasm) (rxn09149_c), EC 3.1.1.4
   1,2-dioctadecanoyl-sn-glycerol 3-phosphate + H2O <=> ocdca + 1-octadecanoyl-sn-glycerol 3-phosphate + 2 H+  (cytosol)

39. Lysophospholipase L1 (2-acylglycerophosphotidate, n-C18:0) (periplasm) (rxn08801_c), EC 3.1.1.5
   H2O + 1-octadecanoyl-sn-glycerol 3-phosphate <=> H+ + Glycerol-3-phosphate + ocdca  (cytosol)

40. glycerol-3-phosphate acyltransferase (C14:0) (rxn08547_c), EC 2.3.1.15
   Glycerol-3-phosphate + Myristoyl-ACP <=> 1-tetradecanoyl-sn-glycerol 3-phosphate + ACP  (cytosol)

41. 1-tetradecanoyl-sn-glycerol 3-phosphate O-acyltransferase (n-C14:0) (rxn08084_c), EC 2.3.1.51
   1-tetradecanoyl-sn-glycerol 3-phosphate + H+ + Myristoyl-ACP <=> 1,2-ditetradecanoyl-sn-glycerol 3-phosphate + ACP  (cytosol)

42. CDP-Diacylglycerol pyrophostatase (n-C14:0) (rxn08200_c), EC 3.6.1.26
   CDP-1,2-ditetradecanoylglycerol + H2O <=> CMP + H+ + 1,2-ditetradecanoyl-sn-glycerol 3-phosphate  (cytosol)

43. diacylglycerol kinase (n-C14:0) (rxn08295_c), EC 2.7.1.107
   1,2-Diacyl-sn-glycerol ditetradecanoyl + ATP <=> ADP + 1,2-ditetradecanoyl-sn-glycerol 3-phosphate  (cytosol)

44. Lysophospholipase L1 (2-acylglycerophosphotidate, n-C16:0) (periplasm) (rxn08799_c), EC 3.1.1.5
   1-hexadecanoyl-sn-glycerol 3-phosphate + H2O <=> 2 H+ + Glycerol-3-phosphate + Palmitate  (cytosol)

45. Phosphatidylglycerol synthase (n-C16:0) (rxn09111_c), EC 2.7.8.5
   CDP-1,2-dihexadecanoylglycerol + Glycerol-3-phosphate <=> CMP + Phosphatidylglycerophosphate dihexadecanoyl  (cytosol)

46. Lipid composition (lipid_rxn)
   0.005 Phosphatidylglycerophosphate ditetradecanoyl + 0.005 Phosphatidylglycerophosphate dihexadecanoyl + 0.005 Phosphatidylglycerol dioctadecanoyl + 0.005 Diglucosyl-1,2 dipalmitoylglycerol + 0.005 Diglucosyl-1,2 dimyristoylglycerol + 0.005 Monoglucosyl-1,2 dipalmitoylglycerol + 0.005 Monoglucosyl-1,2 dimyristoylglycerol => Lipid  (cytosol)

47. Phosphatidylglycerol synthase (n-C14:0) (rxn09109_c), EC 2.7.8.5
   Glycerol-3-phosphate + CDP-1,2-ditetradecanoylglycerol <=> CMP + Phosphatidylglycerophosphate ditetradecanoyl  (cytosol)

48. NADH:(quinone-acceptor) oxidoreductase (rxn06429_c), EC 1.6.5.2
   Vitamin K + NADH + H+ <=> Reduced Vitamin K + NAD  (cytosol)
   Genes: ski:D7D50_07485

49. UDP-glucose:ditrans,octacis-undecaprenyl-phosphate glucose phosphotransferase (rxn16485_c), EC 2.7.8.31
   (2Z,6Z,10Z,14Z,18Z,22Z,26Z,30Z,34E,38E)-3,7,11,15,19,23,27,31,35,39,43-undecamethyltetratetraconta-2,6,10,14,18,22,26,30,34,38,42-undecaen-1-yl phosphate + UDP-glucose <=> alpha-D-Glucopyranosyl-diphospho-ditrans,octacis-undecaprenol + UMP  (cytosol)
   Genes: pbor:BSF38_00473 or hni:W911_04430

50. Udp-Glucose:1,2-Diacyl-3-O-(Alpha-D-Glucopyranosyl)-Sn-Glycerol (1->2) Glucosyltransferase (rxn06869_c), EC 2.4.1.208
   1,2-Diacyl-3-O-(alpha-D-glucopyranosyl)-sn-glycerol + UDP-glucose <=> Glcalpha1->2Glcalpha1->3acyl2Gro + UDP  (cytosol)
   Genes: efu:HMPREF0351_10963

51. [enzyme]-S-sulfanylcysteine:tRNA-uridine sulfurtransferase(ATP-hydrolysing) (rxn14132_c), EC 2.8.1.4
   tRNA uridine + C15812 + ATP <=> tRNA containing s2U + C15811 + PPi + AMP  (cytosol)
   Genes: sor:SOR_1848

52. Dihydrolipoamide Dehydrogenase (rxn38078_c), EC 1.8.1.4
   Dihydrolipoamide + NAD <=> NADH + H+ + Lipoamide  (cytosol)
   Genes: soi:I872_04520

53. 3-Methyl-2-Oxobutanoate:Lipoamide Oxidoreductase(Decarboxylating And Acceptor-2-Methylpropanoylating) (rxn30541_c), EC 1.2.4.4
   3-Methyl-2-oxobutanoate + Lipoamide + H+ => S-(2-Methylpropionyl)-dihydrolipoamide + CO2  (cytosol)
   Genes: sfc:Spiaf_2502 or sta:STHERM_c19760

54. 2-oxoisovalerate dehydrogenase, putative / 3-methyl-2-oxobutanoate dehydrogenase, putative / branched-chain alpha-keto acid dehydrogenase E1 alpha subunit, putative (rxn31250_c), EC 1.2.4.4
   2-Oxo-3-methylvalerate + H+ + Lipoamide <=> S-(2-Methylbutanoyl)-dihydrolipoamide + CO2  (cytosol)
   Genes: sfc:Spiaf_2502 or sta:STHERM_c19760

55. PYRUVATEDECARB-RXN (rxn38276_c), EC 1.2.4.1
   Pyruvate + H+ + Lipoamide => S-Acetyldihydrolipoamide + CO2  (cytosol)
   Genes: strn:SNAG_0994 or strn:SNAG_0993

56. Fructokinase (rxn33497_c), EC 2.7.1.1, 2.7.1.4
   ATP + D-Fructose <=> ADP + H+ + D-fructose-6-phosphate  (cytosol)
   Genes: stv:V470_07495

57. Acylphosphatase (rxn34191_c), EC 3.6.1.7
   H2O + 1,3-Bisphospho-D-glycerate => Phosphate + H+ + 3-Phosphoglycerate  (cytosol)
   Genes: sor:SOR_0257

58. Cyanoglycoside glucohydrolase (rxn32425_c), EC 3.2.1.21
   Cyanoglycoside + H2O <=> Cyanohydrin + D-Glucose  (cytosol)
   Genes: now:GBF35_11770

59. rxn03282 (rxn03282_c), EC 1.1.1.1
   5beta-Cholestane-3alpha,7alpha,26-triol + NAD <=> 3alpha,7alpha-Dihydroxy-5beta-cholestan-26-al + NADH + H+  (cytosol)
   Genes: spn:SP_1855

60. N-acyl-L-homoserine-lactone lactonohydrolase (rxn14399_c), EC 3.1.1.81
   N-Acyl-L-homoserine lactone + H2O <=> N-Acyl-L-homoserine + H+  (cytosol)
   Genes: ome:OLMES_5075

61. rxn41598_c, EC 1.18.6.2
   N2 + 12 Reduced-ferredoxins + 40 H2O + 40 ATP <=> 3 H2 + 12 Oxidized-ferredoxins + 40 ADP + 40 Phosphate + 2 NH3 + 26 H+  (cytosol)

62. 1,2-Dihydroxy-1,2-dihydrophenylacetyl-CoA Hydratase/Isomerase/Ketothiolase complex (rxn12772_c)
   1,2-Dihydroxy-1,2-dihydrophenylacetyl-CoA + 2 H2O + CoA <=> Acetyl-CoA + H+ + (3S)-3-Hydroxyadipyl-CoA + H2  (cytosol)

63. Acetyl-Coa Carboxylase (Biotin-Dependent) (rxn34705_c), EC 6.4.1.2
   Carboxybiotin-carboxyl-carrier protein + Acetyl-CoA <=> Holo-[carboxylase] + Malonyl-CoA  (cytosol)
   Genes: spd:SPD_0390 or std:SPPN_02695

64. B-Ketoacyl Synthetase (Octadecanoate) (rxn10029_c)
   16 NADPH + Acetyl-CoA + 23 H+ + 8 Malonyl-CoA => 7 H2O + 16 NADP + 9 CoA + 8 CO2 + ocdca  (cytosol)

65. biotin carboxylase (rxn34708_c), EC 6.3.4.14
   ATP + H2CO3 + Holo-[carboxylase] <=> ADP + Phosphate + H+ + Carboxybiotin-carboxyl-carrier protein  (cytosol)
   Genes: strn:SNAG_1541

66. Cofactor Pool (cofactor_rxn)
   0.005 Ca2+ + 0.005 BIOT + 0.005 PAN + 0.005 Pyridoxol + 0.005 Folate + 0.005 Nicotinamide + 0.005 ABEE + 0.005 Riboflavin + 0.005 Thiamin + 0.005 Co2+ + 0.005 Mn2+ + 0.005 Mg + 0.005 Na+ + 0.005 Fe2+ + 0.005 K+ + 0.005 Cl- + 0.005 Acetyl-CoA + 0.0005 CoA + 0.0005 FAD + 0.005 NAD + 0.005 NADH + 0.005 NADP + 0.005 NADPH + 0.005 ATP + 0.005 ADP + 0.5 Phosphate + 0.005 PPi + 0.005 GTP + 0.005 GDP => Cofactor Pool  (cytosol)

67. Fatty acid oxidation (n-C16:0) (rxn10104_c)
   7 NADH + PPi + AMP + 8 Acetyl-CoA + 8 H+ + 7 FADH2 => 7 H2O + ATP + 7 NAD + 8 CoA + 7 FAD + Palmitate  (cytosol)

68. Phenylacetyl-CoA oxygenase/reductase (rxn12776_c)
   O2 + Phenylacetyl-CoA + H2 <=> 1,2-Dihydroxy-1,2-dihydrophenylacetyl-CoA  (cytosol)

69. UDP-N-acetylmuramoyl-L-alanyl-gamma-D-glutamyl-L-lysyl-D-alanyl-D-alanine carboxypeptidase (rxn14121_c)
   H2O + UDPMurAc(oyl-L-Ala-D-gamma-Glu-L-Lys-D-Ala-D-Ala) <=> UDP-N-acetylmuramoyl-L-alanyl-D-glutamyl-L-lysyl-D-alanine + D-Alanine  (cytosol)

70. Udp-N-Acetylmuramoyl-L-Alanyl-Gamma-D-Glutamyl-L-Lysyl-D-Alanyl-D-Alanine Carboxypeptidase (rxn06744_c), EC 3.4.17.8
   H2O + UDP-N-acetylmuramoyl-L-alanyl-D-glutamyl-L-lysyl-D-alanyl-D-alanine <=> UDP-N-acetylmuramoyl-L-alanyl-D-glutamyl-L-lysyl-D-alanine + D-Alanine  (cytosol)

71. Peptidoglycan synthesis (peptidoglycan_rxn)
   Undecaprenyl-diphospho-N-acetylmuramoyl-(N-acetylglucosamine)-L-alanyl-gamma-D-glutamyl-L-lysyl-D-alanyl-D-alanine + Undecaprenyl-diphospho-N-acetylmuramoyl--N-acetylglucosamine-L-ala-D-glu-meso-2-6-diaminopimeloyl-D-ala-D-ala + 4 ATP + H2O => generic peptidoglycan (mass) + Bactoprenyl diphosphate + 0.5 D-Alanine + 4 ADP + 4 Phosphate  (cytosol)

72. Gram positive cell wall biosynthesis (GmPos_cellwall)
   0.05 Teichoic acid + 1.5 generic peptidoglycan (mass) => Cell Wall polymer  (cytosol)

73. L Glutamate Ferredoxin Oxidoreductase Transaminating (rxn31383_c)
   7 Reducedferredoxin + 10 2-Oxoglutarate + 10 L-Glutamine + 20 H+ <=> 7 Oxidizedferredoxin + 20 L-Glutamate  (cytosol)

74. palmitoyl-UDP-glucosyltransferase (monoglucosyl) (rxn10280_c)
   1,2-Diacyl-sn-glycerol dihexadecanoyl + UDP-glucose <=> UDP + Monoglucosyl-1,2 dipalmitoylglycerol  (cytosol)

75. palmitoyl-UDP-glucosyltransferase (diglucosyl) (rxn10271_c)
   UDP-glucose + Monoglucosyl-1,2 dipalmitoylglycerol <=> UDP + Diglucosyl-1,2 dipalmitoylglycerol  (cytosol)

76. NTPase (rxn38902_c), EC 3.6.1.15
   H2O + dGTP <=> ADP + Phosphate + H+  (cytosol)

77. Sodium Pump (rxn18910_c), EC 3.6.3.9, 7.2.2.l
   H2O [extracellular] + ATP [cytosol] + 2 K+ [extracellular] + 3 Na+ [extracellular] <=> 2 K+ [cytosol] + 3 Na+ [cytosol] + ADP [cytosol] + Phosphate [cytosol] + H+ [cytosol]

78. RNA transcription (rna_rxn)
   0.5 CTP + 0.5 UTP + 2 ATP + 0.5 GTP + H2O => RNA transcription + 2 ADP + 2 Phosphate + PPi  (cytosol)

79. nitrite oxidase (rxn14184_c)
   O2 + 2 Nitrite => 2 H+ + 2 Nitrate  (cytosol)

80. Nitric Oxide,Nad(P)H:Oxygen Oxidoreductase (rxn20769_c), EC 1.14.12.17
   2 O2 + 2 NO + NADH-P-OR-NOP <=> H+ + 2 Nitrate + NAD(P)+  (cytosol)

81. Nitrite:Nitrite Oxidoreductase (rxn16597_c), EC 1.7.6.1
   3 Nitrite <=> H2O + H+ + Nitrate + 2 NO  (cytosol)

82. rxn40643_c, EC 1.14.14.47
   4 O2 + 2 L-Arginine + 4 H+ + 3 Reduced-flavodoxins <=> 4 H2O + 2 Citrulline + 2 NO + 3 Oxidized-flavodoxins  (cytosol)

83. 4-Aminobenzoate Hydroxylase (rxn18920_c), EC 1.14.13.27
   NADH-P-OR-NOP + O2 + 2 H+ + ABEE <=> NAD(P)+ + H2O + CO2 + p-Aminophenol  (cytosol)

84. palmitoyl-1-acylglycerol-3-phosphate O-acyltransferase (rxn10211_c), EC 2.3.1.51
   Palmitoyl-CoA + 1-hexadecanoyl-sn-glycerol 3-phosphate <=> 1,2-dihexadecanoyl-sn-glycerol 3-phosphate + CoA  (cytosol)

85. CDP-Diacylglycerol pyrophostatase (n-C16:0) (rxn08202_c), EC 3.6.1.26
   CDP-1,2-dihexadecanoylglycerol + H2O <=> CMP + H+ + 1,2-dihexadecanoyl-sn-glycerol 3-phosphate  (cytosol)

86. diacylglycerol kinase (n-C16:0) (rxn34879_c), EC 2.7.1.107
   ATP + 1,2-Diacyl-sn-glycerol dihexadecanoyl <=> ADP + 1,2-dihexadecanoyl-sn-glycerol 3-phosphate  (cytosol)

87. mevalonate kinase (gtp) (rxn09615_c)
   GTP + Mevalonic acid <=> GDP + H+ + 5-phosphomevalonate  (cytosol)

88. DNA replication (dna_rxn)
   dATP + 0.5 dCTP + TTP + 0.5 dGTP + 4 ATP + H2O => DNA replication + 4 ADP + 4 Phosphate + PPi  (cytosol)

89. L-aspartate:NADP+ oxidoreductase (deaminating) (rxn04953_c), EC 1.4.1.21
   H2O + NADP + L-Aspartate <=> NADPH + NH3 + Oxaloacetate + H+  (cytosol)

90. myristoyl-UDP-glucosyltransferase (monoglucosyl) (rxn10281_c)
   UDP-glucose + 1,2-Diacyl-sn-glycerol ditetradecanoyl <=> UDP + Monoglucosyl-1,2 dimyristoylglycerol  (cytosol)

91. myristoyl-UDP-glucosyltransferase (diglucosyl) (rxn10272_c)
   UDP-glucose + Monoglucosyl-1,2 dimyristoylglycerol <=> UDP + Diglucosyl-1,2 dimyristoylglycerol  (cytosol)

92. Teichoic acid biosynthesis (teichoicacid_rxn)
   N-Acetyl-beta-D-mannosaminyl-1,4-N-acetyl-D- glucosaminyldiphosphoundecaprenol + CDPglycerol => CMP + Teichoic acid  (cytosol)

93. rxn47121_c
   UTP + Deoxyadenosine <=> UDP + H+ + dAMP  (cytosol)

Genes: sgn:SGRA_0649, eav:EH197_13965, mvu:Metvu_1478, mig:Metig_1024, rhj:HZY79_12550, dat:HRM2_10850, sip:N597_03650, sns:VC03_05230, kst:KSMBR1_2007, salq:SYNTR_0622, fer:FNB15_04195, anc:GBB76_10480, bob:GN304_01215, bcee:V568_102001, rpd:RPD_1153, gur:Gura_3828, cfm:BJL90_12025, mtu:Rv0806c, snp:SPAP_1628, aqt:FN924_14105, sor:SOR_1953, lrm:LRC_01090, scp:HMPREF0833_11917, scf:Spaf_0509, scf:Spaf_0843, ark:D6B99_10460, pek:FFJ24_001360, mhor:MSHOH_2111, asoc:CB4_03438, wsu:WS0344, hni:W911_10195, afl:Aflv_1936, psf:PSE_3210, spv:SPH_2213, noh:G5V57_16060, roc:HF520_02550, ssuy:YB51_3435, cchv:BTM20_09165, bcy:Bcer98_3449, aur:HMPREF9243_1865, aoe:Clos_2439, stn:STND_1949, stj:SALIVA_1045, sor:SOR_0801, llm:llmg_2331, sfc:Spiaf_2502, sta:STHERM_c19760, sor:SOR_0625, lga:LGAS_1750, lpw:LpgJCM5343_16820, lpw:LpgJCM5343_16810, strn:SNAG_0994, strn:SNAG_0993, stv:V470_04185, scp:HMPREF0833_10408, sor:SOR_1184, spd:SPD_0390, std:SPPN_02695, sor:SOR_0748, lagg:B0E33_10030, vei:Veis_0353, ski:D7D50_07485, pbor:BSF38_00473, hni:W911_04430, efu:HMPREF0351_10963, sor:SOR_1848, soi:I872_04520, stv:V470_07495, ble:BleG1_0799, strn:SNAG_1541, sor:SOR_0257, now:GBF35_11770, pcq:PcP3B5_19850, sgw:D7D53_05715, spn:SP_1855, ome:OLMES_5075